868 (emmaatlls/git_repository_emma): Purine and Pyrimidine Biosynthesis
Organism: an organism or community that the file does not name
26 reactions and 31 genes.
The model file names no subsystems; reactions are grouped by the subsystem or pathway that their identifiers have in BiGG, VMH, KEGG or MetaCyc, so a group may be only a fragment of its pathway.

reaction | equation | compartment | EC | gene rule | PMID
Phosphoribosylaminoimidazole carboxylase (mutase rxn) | 5-amino-1-(5-phospho-D-ribosyl)imidazole-4-carboxylate <=> 5-phosphoribosyl-5-carboxyaminoimidazole | cytosol | 5.4.99.18 | NCJNGA_01406 | -
Aspartate carbamoyltransferase | L-Aspartate + Carbamoyl phosphate => N-Carbamoyl-L-aspartate + H+ + Phosphate | cytosol | 2.1.3.2 | NCJNGA_01825 and NCJNGA_01826 | -
Dihydroorotase | (S)-Dihydroorotate + H2O <=> N-Carbamoyl-L-aspartate + H+ | cytosol | 3.5.2.3 | NCJNGA_04812 | -
CTP synthase (glutamine) | ATP + L-Glutamine + H2O + UTP => ADP + CTP + L-Glutamate + 2 H+ + Phosphate | cytosol | 6.3.4.2 | NCJNGA_00545 or NCJNGA_03521 | -
Dihydoorotic acid dehydrogenase (quinone8) | (S)-Dihydroorotate + Ubiquinone-8 => Orotate + Ubiquinol-8 | cytosol | - | NCJNGA_03716 | -
Orotate phosphoribosyltransferase | Orotidine 5'-phosphate + Diphosphate <=> Orotate + 5-Phospho-alpha-D-ribose 1-diphosphate | cytosol | 2.4.2.10 | NCJNGA_00402 | -
Glutamine phosphoribosyldiphosphate amidotransferase | L-Glutamine + H2O + 5-Phospho-alpha-D-ribose 1-diphosphate => L-Glutamate + Diphosphate + 5-Phospho-beta-D-ribosylamine | cytosol | 2.4.2.14 | NCJNGA_03070 | -
Phosphoribosylglycinamide synthase | ATP + Glycine + 5-Phospho-beta-D-ribosylamine <=> ADP + N1-(5-Phospho-D-ribosyl)glycinamide + H+ + Phosphate | cytosol | 6.3.4.13 | NCJNGA_02342 or NCJNGA_02363 | -
Phosphoribosylglycinamide formyltransferase | 10-Formyltetrahydrofolate + N1-(5-Phospho-D-ribosyl)glycinamide <=> N2-Formyl-N1-(5-phospho-D-ribosyl)glycinamide + H+ + 5,6,7,8-Tetrahydrofolate | cytosol | 2.1.2.2 | NCJNGA_02342 or NCJNGA_03696 | -
Phosphoribosylformylglycinamidine synthase | ATP + N2-Formyl-N1-(5-phospho-D-ribosyl)glycinamide + L-Glutamine + H2O => ADP + 2-(Formamido)-N1-(5-phospho-D-ribosyl)acetamidine + L-Glutamate + 2 H+ + Phosphate | cytosol | 6.3.5.3 | NCJNGA_00545 or NCJNGA_03021 | -
Phosphoribosylaminoimidazole synthase | ATP + 2-(Formamido)-N1-(5-phospho-D-ribosyl)acetamidine => ADP + 5-amino-1-(5-phospho-D-ribosyl)imidazole + H+ + Phosphate | cytosol | 6.3.3.1 | NCJNGA_02342 | -
Phosphoribosylaminoimidazole carboxylase | 5-amino-1-(5-phospho-D-ribosyl)imidazole + ATP + Bicarbonate => 5-phosphoribosyl-5-carboxyaminoimidazole + ADP + H+ + Phosphate | cytosol | 6.3.4.18 | NCJNGA_01407 | -
Phosphoribosylaminoimidazolecarboxamide formyltransferase | 10-Formyltetrahydrofolate + 5-Amino-1-(5-Phospho-D-ribosyl)imidazole-4-carboxamide <=> 5-Formamido-1-(5-phospho-D-ribosyl)imidazole-4-carboxamide + 5,6,7,8-Tetrahydrofolate | cytosol | 2.1.2.3 | NCJNGA_04753 | -
IMP cyclohydrolase | H2O + IMP <=> 5-Formamido-1-(5-phospho-D-ribosyl)imidazole-4-carboxamide | cytosol | 2.1.2.3, 3.5.4.10 | NCJNGA_04753 | -
Dihydroorotic acid (menaquinone-8) | (S)-Dihydroorotate + Menaquinone 8 => Menaquinol 8 + Orotate | cytosol | - | NCJNGA_03716 | -
Orotidine-5'-phosphate decarboxylase | H+ + Orotidine 5'-phosphate => CO2 + UMP | cytosol | 4.1.1.23 | NCJNGA_00270 | -
Phosphoribosylaminoimidazolesuccinocarboxamide synthase | 5-amino-1-(5-phospho-D-ribosyl)imidazole-4-carboxylate + L-Aspartate + ATP => (S)-2-[5-Amino-1-(5-phospho-D-ribosyl)imidazole-4-carboxamido]succinate + ADP + H+ + Phosphate | cytosol | 6.3.2.6 | NCJNGA_01403 | -
Adenylosuccinate lyase | (S)-2-[5-Amino-1-(5-phospho-D-ribosyl)imidazole-4-carboxamido]succinate <=> 5-Amino-1-(5-Phospho-D-ribosyl)imidazole-4-carboxamide + Fumarate | cytosol | 4.3.2.2 | NCJNGA_00268 | -
Adenylsuccinate lyase | N6-(1,2-Dicarboxyethyl)-AMP <=> AMP + Fumarate | cytosol | 4.3.2.2 | NCJNGA_00268 | -
Fumarate dependent DHORD | (S)-Dihydroorotate + Fumarate => Orotate + Succinate | cytosol | 1.3.98.1 | NCJNGA_03716 | -
YUMP synthetase | Alpha-D-Ribose 5-phosphate + Uracil <=> H2O + Pseudouridine 5 phosphate | cytosol | - | NCJNGA_01237 or NCJNGA_02589 or (NCJNGA_02251 and NCJNGA_02876) or (NCJNGA_03062 and NCJNGA_03563) | -
Adenylosuccinate synthase | L-Aspartate + GTP + IMP => N6-(1,2-Dicarboxyethyl)-AMP + GDP + 2 H+ + Phosphate | cytosol | 6.3.4.4 | NCJNGA_02267 | -
GMP reductase | GMP + 2 H+ + NADPH => IMP + NADP+ + Ammonium | cytosol | 1.7.1.7 | NCJNGA_03661 | -
IMP dehydrogenase | H2O + IMP + NAD+ => H+ + NADH + Xanthosine 5'-phosphate | cytosol | 1.1.1.205 | NCJNGA_01631 or NCJNGA_03440 or NCJNGA_03895 | -
GMP synthase | ATP + Ammonium + Xanthosine 5'-phosphate => AMP + GMP + 2 H+ + Diphosphate | cytosol | 6.3.5.2 | NCJNGA_01983 or NCJNGA_03893 | -
GMP synthase | ATP + L-Glutamine + H2O + Xanthosine 5'-phosphate => AMP + L-Glutamate + GMP + 2 H+ + Diphosphate | cytosol | 6.3.5.2 | NCJNGA_01983 or NCJNGA_03893 | -

Genes: NCJNGA_00268, NCJNGA_02267, NCJNGA_04753, NCJNGA_01407, NCJNGA_01406, NCJNGA_01825, NCJNGA_01826, NCJNGA_00545, NCJNGA_03521, NCJNGA_03716, NCJNGA_04812, NCJNGA_02342, NCJNGA_03696, NCJNGA_03070, NCJNGA_03661, NCJNGA_01983, NCJNGA_03893, NCJNGA_01631, NCJNGA_03440, NCJNGA_03895, NCJNGA_00270, NCJNGA_00402, NCJNGA_02363, NCJNGA_01403, NCJNGA_03021, NCJNGA_01237, NCJNGA_02589, NCJNGA_02251, NCJNGA_02876, NCJNGA_03062, NCJNGA_03563